AGORA2 Escherichia coli MP021561 2: Benzoate degradation
Organism: Escherichia coli MP021561 2
3 reactions and 2 genes.

reaction | equation | compartment | EC | gene rule | PMID
3-oxoadipyl-CoA thiolase | CoA + 3-Oxoadipyl-CoA → Acetyl-CoA + Succinyl-CoA | cytosol | 2.3.1.174 | - | -
1,2-dihydrodihydroxybenzoate dehydrogenase | cis-1,2-dihydroxycyclohexa-3,5-diene-1-carboxylate + NAD+ → Catechol + CO2 + H+ + NADH | cytosol | 1.3.1.25 | WP_000347664.1 | -
benzoylformate carboxy-lyase | Benzoylformate + H+ ⇌ Benzaldehyde + CO2 | cytosol | - | ECMP0215612_RS11715 | -